Purine catabolism in an organism or community that the file does not name
Subsystem of panAcinetobacter_haemolyticus (opencobra/cobratoolbox), a genome-scale metabolic model of an organism or community that the file does not name. It holds 8 reactions and 10 genes.

reaction | equation | compartment | EC | gene rule | PMID
5aizc decarboxylase | 5-amino-1-(5-phospho-D-ribosyl)imidazole-4-carboxylate + H+ → 5-amino-1-(5-phospho-D-ribosyl)imidazole + CO2 | cytosol | - | (g.31235.CDS.3397 and g.31235.CDS.3376) or g.31235.CDS.3397 or g.31235.CDS.3376 | -
Adenosine Deaminase | Adenosine + H2O + H+ → Inosine + Ammonium | cytosol | 3.5.4.4 | g.31235.CDS.2460 | -
adenosine hydrolase | Adenosine + H2O → Adenine + D-ribose | cytosol | 3.2.2.1, 3.2.2.7, 3.2.2.8 | g.31235.CDS.2407 | -
Allantoate amidinohydrolase | allantoate + H2O ⇌ (-)-Ureidoglycolate + Urea | cytosol | - | g.31235.CDS.2686 | -
Guanine Deaminase | Guanine + H2O + H+ → Ammonium + Xanthine | cytosol | 3.5.4.3 | g.31235.CDS.2043 or g.31235.CDS.2460 | -
xanthine phosphoribosyltransferase | 5-Phospho-alpha-D-ribose 1-diphosphate + Xanthine → Diphosphate + Xanthosine 5-phosphate | cytosol | 2.4.2.22, 2.4.2.8 | g.31235.CDS.2745 or g.31235.CDS.413 | -
5-Nucleotidase (IMP) | H2O + IMP → Inosine + phosphate | cytosol | 3.1.3.5, 3.1.3.99 | g.31235.CDS.377 | -
urate[c]:oxygen oxidoreductase | H2O + O2 + Urate → 5-Hydroxyisourate + Hydrogen peroxide | cytosol | 1.7.3.3 | g.31235.CDS.2438 | -